Valine, leucine and isoleucine degradation in Lentilactobacillus parabuchneri DSM 5707 = NBRC 107865
Subsystem of Lactobacillus parabuchneri DSM 5707 = NBRC 107865 (Tjmoutinho/Lactobacillus), a genome-scale metabolic model of Lentilactobacillus parabuchneri DSM 5707 = NBRC 107865. It holds 5 reactions and 6 genes.
The model file names no subsystems; reactions are grouped by the subsystem or pathway that their identifiers have in BiGG, VMH, KEGG or MetaCyc, so a group may be only a fragment of its pathway.

1. (2S,3S)-3-hydroxy-2-methylbutanoyl-CoA:NAD+ oxidoreductase (rxn02933_c), EC 1.1.1.178, 1.1.1.35
   NAD + 2-methyl-3-hydroxy-butyryl-CoA ⇌ NADH + H+ + 2-Methylacetoacetyl-CoA  (cytosol)
   Genes: (1423784_._5_._peg_._2380 or 1423784_._5_._peg_._384 or 1423784_._5_._peg_._532) or (1423784_._5_._peg_._2380 or 1423784_._5_._peg_._384 or 1423784_._5_._peg_._532)

2. acetyl-CoA:propanoyl-CoA 2-C-acetyltransferase (rxn00676_c), EC 2.3.1.16, 2.3.1.9
   Acetyl-CoA + Propionyl-CoA ⇌ CoA + 2-Methylacetoacetyl-CoA  (cytosol)
   Genes: 1423784_._5_._peg_._1925

3. L-Isoleucine:2-oxoglutarate aminotransferase (rxn01575_c), EC 2.6.1.42
   2-Oxoglutarate + L-Isoleucine ⇌ L-Glutamate + 3MOP  (cytosol)
   Genes: 1423784_._5_._peg_._965 or 1423784_._5_._peg_._966

4. L-Valine:2-oxoglutarate aminotransferase (rxn00903_c), EC 2.6.1.42, 2.6.1.6
   2-Oxoglutarate + L-Valine ⇌ L-Glutamate + 3-Methyl-2-oxobutanoate  (cytosol)
   Genes: 1423784_._5_._peg_._965 or 1423784_._5_._peg_._966

5. L-Leucine:2-oxoglutarate aminotransferase (rxn00806_c), EC 2.6.1.42, 2.6.1.6, 2.6.1.67
   2-Oxoglutarate + L-Leucine ⇌ L-Glutamate + 4MOP  (cytosol)
   Genes: 1423784_._5_._peg_._965 or 1423784_._5_._peg_._966